# De Novo Triacylglycerol Biosynthesis TG(10:0/i-14:0/i-22:0) (SMP0032147, PW033046)

Organism: Homo sapiens
Category: Metabolic

## Description
A triglyceride (TG, triacylglycerol, TAG, or triacylglyceride) is an ester derived from glycerol and three fatty acids. Triglycerides are the main constituents of body fat in humans and other animals, as well as vegetable fat. They are also present in the blood to enable the bidirectional transference of adipose fat and blood glucose from the liver, and are a major component of human skin oils. (Wikipedia) De novo biosynthesis of triglycerides is also known as the phosphatidic acid pathway, and it is mainly associated with the liver and adipose tissue. All membrane-localized enzymes are coloured dark green in the image. First, dihydroxyacetone phosphate (or glycerone phosphate) from glycolysis is used by the cytosolic enzyme glycerol-3-phosphate dehydrogenase [NAD(+)] to synthesize sn-glycerol 3-phosphate. Second, the mitochondrial outer membrane enzyme glycerol-3-phosphate acyltransferase esterifies an acyl-group to the sn-1 position of sn-glycerol 3-phosphate to form 1-acyl-sn-glycerol 3-phosphate (lysophosphatidic acid or LPA). The next three steps are localized to the endoplasmic reticulum membrane. The enzyme 1-acyl-sn-glycerol-3-phosphate acyltransferase converts LPA into phosphatidic acid (1,2-diacyl-sn-glycerol 3-phosphate) by esterifying an acyl-group to the sn-2 position of the glycerol backbone. Next, magnesium-dependent phosphatidate phosphatase catalyzes the conversion of phosphatidic acid into diacylglycerol. Last, the enzyme diacylglycerol O-acyltransferase synthesizes triacylglycerol from diacylglycerol and a fatty acyl-CoA.

## Proteins
Glycerol-3-phosphate acyltransferase 1, mitochondrial (GPAM, Q9HCL2); Glycerol-3-phosphate dehydrogenase [NAD(+)], cytoplasmic (GPD1, P21695); 1-acyl-sn-glycerol-3-phosphate acyltransferase alpha (AGPAT1, Q99943); Diacylglycerol O-acyltransferase 1 (DGAT1, O75907); Phosphatidate phosphatase LPIN1 (LPIN1, Q14693)

## Metabolites
Coenzyme A; DG(10:0/i-14:0/0:0); Decanoyl-CoA; Dihydroxyacetone phosphate; Glycerol 3-phosphate; Hydrogen Ion; Isodocosanoyl-CoA; Isotetradecanoyl-CoA; LPA(10:0/0:0); NAD; NADH; PA(10:0/i-14:0); Phosphate; TG(10:0/i-14:0/i-22:0); Water

## Reactions
1. NADH + Dihydroxyacetone phosphate + Hydrogen Ion => NAD + Glycerol 3-phosphate; enzyme: Glycerol-3-phosphate dehydrogenase [NAD(+)], cytoplasmic (GPD1)
2. Decanoyl-CoA + Glycerol 3-phosphate => Coenzyme A + LPA(10:0/0:0); enzyme: Glycerol-3-phosphate acyltransferase 1, mitochondrial (GPAM)
3. LPA(10:0/0:0) + Isotetradecanoyl-CoA => Coenzyme A + PA(10:0/i-14:0); enzyme: 1-acyl-sn-glycerol-3-phosphate acyltransferase alpha (AGPAT1)
4. Water + PA(10:0/i-14:0) => DG(10:0/i-14:0/0:0) + Phosphate; enzyme: Phosphatidate phosphatase LPIN1 (LPIN1)
5. DG(10:0/i-14:0/0:0) + Isodocosanoyl-CoA => Coenzyme A + TG(10:0/i-14:0/i-22:0); enzyme: Diacylglycerol O-acyltransferase 1 (DGAT1)

## Linked pathways
Glycolysis via Dihydroxyacetone phosphate

## References
PMID 18238778, PMID 21873652, PMID 16214399, PMID 8944226, PMID 24549054, PMID 7772607, PMID 14702039, PMID 17974005